# Metabolic pathways - Streptomyces alboniger (part 7 of 9)
KEGG pathway salw01100
Organism: Streptomyces alboniger (Prokaryotes > Bacteria > Actinomycetota > Streptomyces)
The steps and any description are KEGG's general ones. This genome's genes are matched to them by orthology.

Further reactions:
  Enolpyruvoyl-2-diphospho-5'-guanosine <=> Dehydro coenzyme F420-0. Enolpyruvoyl-2-diphospho-5'-guanosine + 7,8-Didemethyl-8-hydroxy-5-deazariboflavin <=> GMP + Dehydro coenzyme F420-0 (R12648, EC 2.7.8.28). Catalysed by LPPG:FO 2-phospho-L-lactate transferase: CP975_13850.
  Dehydro coenzyme F420-0 <=> Coenzyme F420-0. Coenzyme F420-0 + FMN <=> Dehydro coenzyme F420-0 + Reduced FMN (R12720, EC 1.3.8.17). Catalysed by dehydro coenzyme F420 reductase / coenzyme F420-0:L-glutamate ligase / coenzyme F420-1:gamma-L-glutamate ligase: CP975_13855.
  Oxaloacetate <=> L-Aspartate. L-Aspartate + H2O + Oxygen <=> Oxaloacetate + Ammonia + Hydrogen peroxide (R00357, EC 1.4.3.16). Catalysed by L-aspartate oxidase: CP975_19775.
  2-Oxoglutarate <=> Succinyl-CoA. 2-Oxoglutarate + CoA + NAD+ <=> Succinyl-CoA + CO2 + NADH + H+ (R08549, EC 1.2.1.105). Catalysed by dihydrolipoyl dehydrogenase: lpdA; multifunctional 2-oxoglutarate metabolism enzyme: CP975_24170.
  D-Glutamate <=> D-Glutamine. D-Glutamine + H2O <=> D-Glutamate + Ammonia (R01579, EC 3.5.1.2). Catalysed by glutaminase: CP975_30035; phosphoribosylformylglycinamidine synthase subunit PurQ / glutaminase: purQ.
  (3S)-Citramalyl-CoA <=> (S)-2-Methylmalate. Succinyl-CoA + (S)-2-Methylmalate <=> Succinate + (3S)-Citramalyl-CoA (R03154, EC 2.8.3.22). Catalysed by itaconate CoA-transferase: CP975_04635.
  trans,trans-Farnesyl diphosphate <=> (1E,4S,5E,7R)-Germacra-1(10),5-dien-11-ol. trans,trans-Farnesyl diphosphate + H2O <=> (1E,4S,5E,7R)-Germacra-1(10),5-dien-11-ol + Diphosphate (R07647, EC 4.2.3.22). Catalysed by germacradienol/geosmin synthase: CP975_28380, CP975_33095.
  5'-Methylthioadenosine <=> 5'-S-Methyl-5'-thioinosine. 5'-Methylthioadenosine + H2O <=> 5'-S-Methyl-5'-thioinosine + Ammonia (R09660, EC 3.5.4.31). Catalysed by 5-methylthioadenosine/S-adenosylhomocysteine deaminase: CP975_06520, CP975_08480.
  2-Methylpropanoyl-CoA <=> 2-Methylprop-2-enoyl-CoA. 2-Methylpropanoyl-CoA + Acceptor <=> 2-Methylprop-2-enoyl-CoA + Reduced acceptor (R02661, EC 1.3.8.5, 1.3.8.7). Catalysed by acyl-CoA dehydrogenase: CP975_02280, CP975_06775, CP975_32560; short-chain 2-methylacyl-CoA dehydrogenase: CP975_12485.
  2-Methylprop-2-enoyl-CoA <=> (S)-3-Hydroxyisobutyryl-CoA. 2-Methylprop-2-enoyl-CoA + H2O <=> (S)-3-Hydroxyisobutyryl-CoA (R04224, EC 4.2.1.17). Catalysed by enoyl-CoA hydratase: CP975_25010; 3-hydroxyacyl-CoA dehydrogenase / enoyl-CoA hydratase / 3-hydroxybutyryl-CoA epimerase: CP975_31080.
  (S)-Methylmalonate semialdehyde <=> Propanoyl-CoA. (S)-Methylmalonate semialdehyde + CoA + NAD+ <=> Propanoyl-CoA + CO2 + NADH + H+ (R00935, EC 1.2.1.27). Catalysed by malonate-semialdehyde dehydrogenase (acetylating) / methylmalonate-semialdehyde dehydrogenase: mmsA.
  (S)-Methylmalonate semialdehyde <=> Methylmalonate. (S)-Methylmalonate semialdehyde + NAD+ + H2O <=> Methylmalonate + NADH + H+ (R03869, EC 1.2.1.3). Catalysed by aldehyde dehydrogenase (NAD+): CP975_02230, CP975_06875, CP975_10410, CP975_19585, CP975_22020, CP975_33365.
  (S)-Methylmalonate semialdehyde <=> L-3-Aminoisobutanoate. L-3-Aminoisobutanoate + 2-Oxoglutarate <=> (S)-Methylmalonate semialdehyde + L-Glutamate (R04188, EC 2.6.1.22). Catalysed by 4-aminobutyrate aminotransferase / (S)-3-amino-2-methylpropionate transaminase / 5-aminovalerate transaminase: gabT.
  2-Methylpropanoyl-CoA <=> [Dihydrolipoyllysine-residue (2-methylpropanoyl)transferase] S-(2-methylpropanoyl)dihydrolipoyllysine. 2-Methylpropanoyl-CoA + Enzyme N6-(dihydrolipoyl)lysine <=> CoA + [Dihydrolipoyllysine-residue (2-methylpropanoyl)transferase] S-(2-methylpropanoyl)dihydrolipoyllysine (R02662, EC 2.3.1.168). Catalysed by 2-oxoisovalerate dehydrogenase E2 component (dihydrolipoyl transacylase): CP975_18030, CP975_18095.
  Phenylpyruvate <=> 2-Hydroxyphenylacetate. Phenylpyruvate + Oxygen <=> 2-Hydroxyphenylacetate + CO2 (R01372, EC 1.13.11.27). Catalysed by 4-hydroxyphenylpyruvate dioxygenase: hppD.
  2-Phenylacetamide <=> Phenylacetic acid. 2-Phenylacetamide + H2O <=> Phenylacetic acid + Ammonia (R02540, EC 3.5.1.4). Catalysed by amidase: CP975_31695, CP975_32125.
  Maleylpyruvate <=> 3-Fumarylpyruvate (R03868, EC 5.2.1.4). Catalysed by maleylpyruvate isomerase: CP975_08325.
  L-Phenylalanine <=> 2-Phenylacetamide. L-Phenylalanine + Oxygen <=> 2-Phenylacetamide + CO2 (R00698, EC 1.11.1.21). Catalysed by catalase-peroxidase: katG (CP975_02270).
  L-Phenylalanine <=> L-Tyrosine. Tetrahydrobiopterin + L-Phenylalanine + Oxygen <=> Dihydrobiopterin + L-Tyrosine + H2O (R01795, EC 1.14.16.1). Catalysed by phenylalanine-4-hydroxylase: CP975_22800.
  L-Tyrosine + 3,4-Dihydroxy-L-phenylalanine <=> Dopaquinone. 3,4-Dihydroxy-L-phenylalanine + L-Tyrosine + Oxygen <=> Dopaquinone + 3,4-Dihydroxy-L-phenylalanine + H2O (R02078, EC 1.14.18.1). Catalysed by tyrosinase: CP975_18870, CP975_34810.
  3-(4-Hydroxyphenyl)pyruvate <=> (S)-4-Hydroxymandelate. 3-(4-Hydroxyphenyl)pyruvate + Oxygen <=> (S)-4-Hydroxymandelate + CO2 (R06632, EC 1.13.11.46). Catalysed by 4-hydroxymandelate synthase: hppD (CP975_31965).
  (S)-4-Hydroxymandelate <=> 4-Hydroxyphenylglyoxylate. (S)-4-Hydroxymandelate + Oxygen <=> 4-Hydroxyphenylglyoxylate + Hydrogen peroxide (R06633, EC 1.1.3.46). Catalysed by 4-hydroxymandelate oxidase: CP975_03175, CP975_31960, CP975_31975, CP975_34475.
  4-Hydroxyphenylglyoxylate <=> L-4-Hydroxyphenylglycine. 4-Hydroxyphenylglyoxylate + L-Tyrosine <=> L-4-Hydroxyphenylglycine + 3-(4-Hydroxyphenyl)pyruvate (R06626, EC 2.6.1.103). Catalysed by (S)-3,5-dihydroxyphenylglycine transaminase: CP975_34470.
  Mandelonitrile <=> Prunasin. Prunasin + H2O <=> Mandelonitrile + D-Glucose (R02558, EC 3.2.1.21). Catalysed by beta-glucosidase: CP975_10745, CP975_31675; beta-glucosidase: CP975_11415, CP975_12580.
  Prunasin <=> Amygdalin. Prunasin + D-Glucose <=> Amygdalin + H2O (R02985, EC 3.2.1.21). Catalysed by beta-glucosidase: CP975_10745, CP975_31675; beta-glucosidase: CP975_11415, CP975_12580.
  Quercetin <=> Isoquercitrin. Isoquercitrin + H2O <=> Quercetin + beta-D-Glucose (R13065, EC 3.2.1.21). Catalysed by beta-glucosidase: CP975_10745, CP975_31675; beta-glucosidase: CP975_11415, CP975_12580.
  4-Coumaryl alcohol <=> p-Hydroxyphenyl lignin (R04007, EC 1.11.1.21). Catalysed by catalase-peroxidase: katG.
  Coniferyl alcohol <=> Guaiacyl lignin (R02596, EC 1.11.1.21). Catalysed by catalase-peroxidase: katG.
  Sinapyl alcohol <=> Syringyl lignin (R03919, EC 1.11.1.21). Catalysed by catalase-peroxidase: katG.
  Itaconate <=> Itaconyl-CoA. ATP + Itaconate + CoA <=> ADP + Orthophosphate + Itaconyl-CoA (R02404, EC 6.2.1.5). Catalysed by succinyl-CoA synthetase alpha subunit: sucD; succinyl-CoA synthetase beta subunit: CP975_21505.
  Itaconate <=> Itaconyl-CoA. Succinyl-CoA + Itaconate <=> Succinate + Itaconyl-CoA (R02407, EC 2.8.3.-). Catalysed by itaconate CoA-transferase: CP975_04635.
  2-Deoxy-5-keto-D-gluconic acid 6-phosphate <=> 2-Deoxy-5-keto-D-gluconic acid. 2-Deoxy-5-keto-D-gluconic acid + ATP <=> 2-Deoxy-5-keto-D-gluconic acid 6-phosphate + ADP (R05661, EC 2.7.1.92). Catalysed by 5-dehydro-2-deoxygluconokinase: iolC (CP975_12315).
  D-Fructose 6-phosphate <=> D-Fructose 1,6-bisphosphate. Diphosphate + D-Fructose 6-phosphate <=> Orthophosphate + D-Fructose 1,6-bisphosphate (R00764, EC 2.7.1.90). Catalysed by ATP-dependent phosphofructokinase / diphosphate-dependent phosphofructokinase: CP975_01640, CP975_09315, CP975_24825.
  GTP <=> Guanosine 3'-diphosphate 5'-triphosphate. ATP + GTP <=> AMP + Guanosine 3'-diphosphate 5'-triphosphate (R00429, EC 2.7.6.5). Catalysed by GTP diphosphokinase / guanosine-3',5'-bis(diphosphate) 3'-diphosphatase: CP975_05665, CP975_26705.
  Guanosine 3'-diphosphate 5'-triphosphate <=> Guanosine 3',5'-bis(diphosphate). Guanosine 3'-diphosphate 5'-triphosphate + H2O <=> Guanosine 3',5'-bis(diphosphate) + Orthophosphate (R03409, EC 3.6.1.11, 3.6.1.40). Catalysed by exopolyphosphatase / guanosine-5'-triphosphate,3'-diphosphate pyrophosphatase: CP975_14230, CP975_19920, CP975_30325.
  Guanosine 3',5'-bis(diphosphate) <=> GDP. Guanosine 3',5'-bis(diphosphate) + H2O <=> GDP + Diphosphate (R00336, EC 3.1.7.2). Catalysed by GTP diphosphokinase / guanosine-3',5'-bis(diphosphate) 3'-diphosphatase: CP975_05665, CP975_26705.
  GDP <=> GTP. GTP + Pyruvate <=> GDP + Phosphoenolpyruvate (R00430, EC 2.7.1.40). Catalysed by pyruvate kinase: pyk.
  GTP <=> 3',5'-Cyclic GMP. GTP <=> 3',5'-Cyclic GMP + Diphosphate (R00434, EC 4.6.1.1). Catalysed by adenylate cyclase: CP975_22110; adenylate cyclase, class 2: cyaB (CP975_16060).
  Guanine <=> GMP. GMP + Diphosphate <=> Guanine + 5-Phospho-alpha-D-ribose 1-diphosphate (R01229, EC 2.4.2.8). Catalysed by hypoxanthine phosphoribosyltransferase: hpt (CP975_19645).
  Xanthine <=> Xanthosine 5'-phosphate. Xanthosine 5'-phosphate + Diphosphate <=> Xanthine + 5-Phospho-alpha-D-ribose 1-diphosphate (R02142, EC 2.4.2.8). Catalysed by hypoxanthine phosphoribosyltransferase: hpt.
  Xanthosine 5'-phosphate <=> Xanthosine. Xanthosine 5'-phosphate + H2O <=> Xanthosine + Orthophosphate (R02719, EC 3.1.3.5). Catalysed by 5'-nucleotidase: CP975_16450; 5'-nucleotidase: CP975_12825.
  Xanthosine <=> Xanthine. Xanthosine + Orthophosphate <=> Xanthine + alpha-D-Ribose 1-phosphate (R02297, EC 2.4.2.1). Catalysed by purine-nucleoside phosphorylase: CP975_22045.
  dGTP <=> dGMP. dGTP + H2O <=> dGMP + Diphosphate (R01855, EC 3.6.1.-). Catalysed by XTP/dITP diphosphohydrolase: rdgB (CP975_13035).
  dGTP <=> Deoxyguanosine. dGTP + H2O <=> Deoxyguanosine + Triphosphate (R01856, EC 3.1.5.1). Catalysed by dGTPase: CP975_11065.
  Deoxyguanosine <=> dGMP. dGMP + H2O <=> Deoxyguanosine + Orthophosphate (R01968, EC 3.1.3.5). Catalysed by 5'-nucleotidase: CP975_16450; 5'-nucleotidase: CP975_12825.
  Deoxyguanosine <=> Guanine. Deoxyguanosine + Orthophosphate <=> Guanine + 2-Deoxy-D-ribose 1-phosphate (R01969, EC 2.4.2.1). Catalysed by purine-nucleoside phosphorylase: CP975_22045.
  Tetrahydrofolate <=> 10-Formyltetrahydrofolate. 10-Formyltetrahydrofolate + H2O <=> Formate + Tetrahydrofolate (R00944, EC 3.5.1.10). Catalysed by formyltetrahydrofolate deformylase: purU (CP975_15290).
  Folinic acid <=> 5,10-Methenyltetrahydrofolate. ATP + Folinic acid + H+ <=> ADP + Orthophosphate + 5,10-Methenyltetrahydrofolate (R02301, EC 6.3.3.2). Catalysed by 5-formyltetrahydrofolate cyclo-ligase: CP975_14675.
  Tetrahydrofolate <=> 10-Formyltetrahydrofolate. L-Methionyl-tRNA + 10-Formyltetrahydrofolate <=> Tetrahydrofolate + N-Formylmethionyl-tRNA (R03940, EC 2.1.2.9). Catalysed by methionyl-tRNA formyltransferase: CP975_05455.
  Tetrahydrofolate <=> 5,10-Methenyltetrahydrofolate. 5'-Phosphoribosylglycinamide + 5,10-Methenyltetrahydrofolate + H2O <=> 5'-Phosphoribosyl-N-formylglycinamide + Tetrahydrofolate (R04326, EC 2.1.2.2). Catalysed by phosphoribosylglycinamide formyltransferase 1: CP975_21530.
  Thiosulfate <=> Sulfite. Thiosulfate + Cyanide ion <=> Sulfite + Thiocyanate (R01931, EC 2.8.1.1). Catalysed by thiosulfate/3-mercaptopyruvate sulfurtransferase: CP975_16390, CP975_26990.
  Adenylyl sulfate <=> P1,P4-Bis(5'-adenosyl)tetraphosphate. Adenylyl sulfate + ATP <=> Sulfate + P1,P4-Bis(5'-adenosyl)tetraphosphate (R01618, EC 2.7.7.53). Catalysed by ATP adenylyltransferase: CP975_05750.
  AMP <=> Adenosine. ATP + Adenosine <=> ADP + AMP (R00185, EC 2.7.1.20). Catalysed by adenosine kinase: CP975_09485.
  Adenosine <=> Adenine. Adenosine + Orthophosphate <=> Adenine + alpha-D-Ribose 1-phosphate (R01561, EC 2.4.2.1). Catalysed by purine-nucleoside phosphorylase: CP975_22045; purine-nucleoside/S-methyl-5'-thioadenosine phosphorylase / adenosine deaminase: pgeF.
  AMP <=> Adenine. AMP + Diphosphate <=> Adenine + 5-Phospho-alpha-D-ribose 1-diphosphate (R00190, EC 2.4.2.7). Catalysed by adenine phosphoribosyltransferase: CP975_05670.
  P1,P4-Bis(5'-adenosyl)tetraphosphate <=> ADP. ADP + ATP <=> Orthophosphate + P1,P4-Bis(5'-adenosyl)tetraphosphate (R00126, EC 2.7.7.53). Catalysed by ATP adenylyltransferase: CP975_05750.
  ATP <=> 3',5'-Cyclic AMP. ATP <=> 3',5'-Cyclic AMP + Diphosphate (R00089, EC 4.6.1.1). Catalysed by adenylate cyclase: CP975_22110; adenylate cyclase, class 2: cyaB.
  3',5'-Cyclic AMP <=> AMP. 3',5'-Cyclic AMP + H2O <=> AMP (R00191, EC 3.1.4.53). Catalysed by 3',5'-cyclic-AMP phosphodiesterase: CP975_09690.
  dATP <=> dADP. dATP + Pyruvate <=> dADP + Phosphoenolpyruvate (R01138, EC 2.7.1.40). Catalysed by pyruvate kinase: pyk.
  dADP <=> dAMP. ATP + dAMP <=> ADP + dADP (R01547, EC 2.7.4.3). Catalysed by adenylate kinase: CP975_21105.
  dAMP <=> Deoxyadenosine. dAMP + H2O <=> Deoxyadenosine + Orthophosphate (R02088, EC 3.1.3.5). Catalysed by 5'-nucleotidase: CP975_16450; 5'-nucleotidase: CP975_12825.
  Deoxyadenosine <=> Deoxyinosine. Deoxyadenosine + H2O <=> Deoxyinosine + Ammonia (R02556, EC 3.5.4.4). Catalysed by adenosine deaminase: CP975_20900, CP975_21965.
  Deoxyadenosine <=> Adenine. Deoxyadenosine + Orthophosphate <=> Adenine + 2-Deoxy-D-ribose 1-phosphate (R02557, EC 2.4.2.1). Catalysed by purine-nucleoside phosphorylase: CP975_22045.
  Cob(I)yrinate a,c diamide <=> Adenosyl cobyrinate a,c diamide. Cob(I)yrinate a,c diamide + ATP <=> Adenosyl cobyrinate a,c diamide + Triphosphate (R05220, EC 2.5.1.17). Catalysed by cob(I)alamin adenosyltransferase: CP975_24570; cob(I)alamin adenosyltransferase: cobO.
  1-(5'-Phosphoribosyl)-5-amino-4-imidazolecarboxamide <=> 5-Amino-4-imidazolecarboxyamide. 1-(5'-Phosphoribosyl)-5-amino-4-imidazolecarboxamide + Diphosphate <=> 5-Amino-4-imidazolecarboxyamide + 5-Phospho-alpha-D-ribose 1-diphosphate (R04378, EC 2.4.2.7). Catalysed by adenine phosphoribosyltransferase: CP975_05670.
  Inosine <=> Hypoxanthine. Inosine + H2O <=> Hypoxanthine + D-Ribose (R01770, EC 3.2.2.2). Catalysed by inosine/uridine nucleosidase: CP975_33085.
  Hypoxanthine <=> Adenine. Adenine + H2O <=> Hypoxanthine + Ammonia (R01244, EC 3.5.4.2). Catalysed by adenine deaminase: CP975_11475.
  Hypoxanthine <=> Deoxyinosine. Deoxyinosine + Orthophosphate <=> Hypoxanthine + 2-Deoxy-D-ribose 1-phosphate (R02748, EC 2.4.2.1). Catalysed by purine-nucleoside phosphorylase: CP975_22045.
  IMP <=> Hypoxanthine. IMP + Diphosphate <=> Hypoxanthine + 5-Phospho-alpha-D-ribose 1-diphosphate (R01132, EC 2.4.2.8). Catalysed by hypoxanthine phosphoribosyltransferase: hpt.
  IMP <=> GMP. IMP + Ammonia + NADP+ <=> GMP + NADPH + H+ (R01134, EC 1.7.1.7). Catalysed by GMP reductase: CP975_05425.
  Dimethylallyl diphosphate <=> tRNA containing 6-isopentenyladenosine. Dimethylallyl diphosphate + tRNA adenine <=> Diphosphate + tRNA containing 6-isopentenyladenosine (R01122, EC 2.5.1.75). Catalysed by tRNA dimethylallyltransferase: miaA (CP975_26690).
  3-Methyl-2-oxobutanoic acid <=> L-Valine. L-Valine + Pyruvate <=> 3-Methyl-2-oxobutanoic acid + L-Alanine (R01215, EC 2.6.1.66). Catalysed by alanine-synthesizing transaminase: CP975_22330, CP975_29255.
  3-Methyl-2-oxobutanoic acid <=> L-Valine. L-Valine + H2O + NAD+ <=> 3-Methyl-2-oxobutanoic acid + Ammonia + NADH + H+ (R01434, EC 1.4.1.23). Catalysed by valine dehydrogenase (NAD+): CP975_16815.
  3-Methyl-2-oxobutanoic acid <=> [Dihydrolipoyllysine-residue (2-methylpropanoyl)transferase] S-(2-methylpropanoyl)dihydrolipoyllysine. 3-Methyl-2-oxobutanoic acid + Enzyme N6-(lipoyl)lysine <=> [Dihydrolipoyllysine-residue (2-methylpropanoyl)transferase] S-(2-methylpropanoyl)dihydrolipoyllysine + CO2 (R01701, EC 1.2.4.4). Catalysed by 2-oxoisovalerate dehydrogenase E1 component subunit alpha: pdhA; 2-oxoisovalerate dehydrogenase E1 component subunit beta: CP975_18025, CP975_18090.
  2-Oxobutanoate <=> 2-(alpha-Hydroxypropyl)thiamine diphosphate. 2-Oxobutanoate + Thiamin diphosphate <=> 2-(alpha-Hydroxypropyl)thiamine diphosphate + CO2 (R10996, EC 1.2.4.4). Catalysed by 2-oxoisovalerate dehydrogenase E1 component subunit alpha: pdhA; 2-oxoisovalerate dehydrogenase E1 component subunit beta: CP975_18025, CP975_18090.
  2-(alpha-Hydroxypropyl)thiamine diphosphate <=> Enzyme N6-(S-propyldihydrolipoyl)lysine. 2-(alpha-Hydroxypropyl)thiamine diphosphate + Enzyme N6-(lipoyl)lysine <=> Enzyme N6-(S-propyldihydrolipoyl)lysine + Thiamin diphosphate (R10997, EC 1.2.4.4). Catalysed by 2-oxoisovalerate dehydrogenase E1 component subunit alpha: pdhA; 2-oxoisovalerate dehydrogenase E1 component subunit beta: CP975_18025, CP975_18090.
  (S)-3-Methyl-2-oxopentanoic acid <=> [Dihydrolipoyllysine-residue (2-methylpropanoyl)transferase] S-(2-methylbutanoyl)dihydrolipoyllysine. (S)-3-Methyl-2-oxopentanoic acid + Enzyme N6-(lipoyl)lysine <=> [Dihydrolipoyllysine-residue (2-methylpropanoyl)transferase] S-(2-methylbutanoyl)dihydrolipoyllysine + CO2 (R04225, EC 1.2.4.4). Catalysed by 2-oxoisovalerate dehydrogenase E1 component subunit alpha: pdhA; 2-oxoisovalerate dehydrogenase E1 component subunit beta: CP975_18025, CP975_18090.
  (S)-2-Methylbutanoyl-CoA <=> [Dihydrolipoyllysine-residue (2-methylpropanoyl)transferase] S-(2-methylbutanoyl)dihydrolipoyllysine. (S)-2-Methylbutanoyl-CoA + Enzyme N6-(dihydrolipoyl)lysine <=> CoA + [Dihydrolipoyllysine-residue (2-methylpropanoyl)transferase] S-(2-methylbutanoyl)dihydrolipoyllysine (R03174, EC 2.3.1.168). Catalysed by 2-oxoisovalerate dehydrogenase E2 component (dihydrolipoyl transacylase): CP975_18030, CP975_18095.
  alpha-D-Glucose <=> D-Fructose (R00878, EC 5.3.1.5). Catalysed by xylose isomerase: xylA (CP975_02500).
  D-Fructose <=> D-Fructose 6-phosphate. ATP + D-Fructose <=> ADP + D-Fructose 6-phosphate (R00760, EC 2.7.1.4). Catalysed by fructokinase: CP975_08310.
  D-Fructose 1-phosphate <=> Glycerone phosphate. D-Fructose 1-phosphate <=> Glycerone phosphate + D-Glyceraldehyde (R02568, EC 4.1.2.13). Catalysed by fructose-bisphosphate aldolase, class II: CP975_15895, CP975_18560.
  D-Mannose <=> D-Mannose 6-phosphate. Protein N(pi)-phospho-L-histidine + D-Mannose <=> Protein histidine + D-Mannose 6-phosphate (R02630, EC 2.7.1.191). Catalysed by mannose PTS system EIIBCA component: CP975_13780.
  alpha-D-Glucose <=> beta-D-Glucose (R01602, EC 5.1.3.3). Catalysed by aldose 1-epimerase: CP975_18550, CP975_30040.
  beta-D-Glucose <=> beta-D-Glucose 6-phosphate. ATP + beta-D-Glucose <=> ADP + beta-D-Glucose 6-phosphate (R01600, EC 2.7.1.2). Catalysed by glucokinase: CP975_04120, CP975_09350, CP975_15880, CP975_29430.
  beta-D-Glucose <=> beta-D-Glucose 6-phosphate. Polyphosphate + beta-D-Glucose <=> Polyphosphate + beta-D-Glucose 6-phosphate (R02187, EC 2.7.1.63). Catalysed by polyphosphate glucokinase: CP975_22640.
  alpha-D-Glucose 6-phosphate <=> alpha-D-Glucose. Protein N(pi)-phospho-L-histidine + D-Glucose <=> Protein histidine + alpha-D-Glucose 6-phosphate (R02738, EC 2.7.1.199). Catalysed by sugar PTS system EIIA component: CP975_05005.
  CTP <=> CMP. CTP + H2O <=> CMP + Diphosphate (R00515, EC 3.6.1.-). Catalysed by nucleoside triphosphate pyrophosphatase: CP975_22090.
  CMP <=> Cytidine. CMP + H2O <=> Cytidine + Orthophosphate (R00511, EC 3.1.3.5). Catalysed by 5'-nucleotidase: CP975_16450; 5'-nucleotidase: CP975_12825.
  Cytidine <=> Uridine. Cytidine + H2O <=> Uridine + Ammonia (R01878, EC 3.5.4.5). Catalysed by cytidine deaminase: CP975_21920.
  Uridine <=> Uracil. Uridine + H2O <=> Uracil + D-Ribose (R01080, EC 3.2.2.3). Catalysed by inosine/uridine nucleosidase: CP975_33085.
  Uracil <=> Cytosine. Cytosine + H2O <=> Uracil + Ammonia (R00974, EC 3.5.4.1). Catalysed by cytosine/creatinine deaminase: CP975_20855.
  Uracil <=> Pseudouridine 5'-phosphate. Uracil + D-Ribose 5-phosphate <=> Pseudouridine 5'-phosphate + H2O (R01055, EC 4.2.1.70). Catalysed by pseudouridylate synthase: CP975_08400.
  CMP <=> Cytidine. ATP + Cytidine <=> ADP + CMP (R00513, EC 2.7.1.48). Catalysed by uridine kinase: CP975_22005.
  CMP <=> Cytidine. UTP + Cytidine <=> UDP + CMP (R00516). Catalysed by uridine kinase: CP975_22005.
  CMP <=> Cytidine. GTP + Cytidine <=> GDP + CMP (R00517, EC 2.7.1.48). Catalysed by uridine kinase: CP975_22005.
  CMP <=> Cytidine. dATP + Cytidine <=> dADP + CMP (R01548). Catalysed by uridine kinase: CP975_22005.
  CMP <=> Cytidine. dGTP + Cytidine <=> dGDP + CMP (R02091). Catalysed by uridine kinase: CP975_22005.
  CMP <=> Cytidine. dCTP + Cytidine <=> dCDP + CMP (R02371). Catalysed by uridine kinase: CP975_22005.
  CMP <=> Cytidine. dUTP + Cytidine <=> dUDP + CMP (R02372). Catalysed by uridine kinase: CP975_22005.
  CDP <=> CMP. ATP + CMP <=> ADP + CDP (R00512, EC 2.7.4.25). Catalysed by CMP/dCMP kinase: CP975_07295.
  dCTP <=> dUTP. dCTP + H2O <=> dUTP + Ammonia (R02325, EC 3.5.4.13). Catalysed by dCTP deaminase: CP975_18430.
  dUDP <=> dUMP. ATP + dUMP <=> ADP + dUDP (R02098, EC 2.7.4.9). Catalysed by dTMP kinase: CP975_19390.
  Cadaverine <=> 5-Aminopentanal. Cadaverine + H2O + Oxygen <=> 5-Aminopentanal + Ammonia + Hydrogen peroxide (R06740, EC 1.4.3.21). Catalysed by primary-amine oxidase: CP975_28445.
  L-Serine <=> Dehydroalanine. L-Serine <=> Dehydroalanine + H2O (R00590, EC 4.3.1.17). Catalysed by L-serine dehydratase: CP975_25065.
  L-Serine <=> L-Cysteine. L-Serine + Hydrogen sulfide <=> L-Cysteine + H2O (R00891, EC 4.2.1.22). Catalysed by cystathionine beta-synthase: CP975_14145, CP975_28155.
  L-Serine <=> 5,10-Methylenetetrahydromethanopterin. L-Serine + 5,6,7,8-Tetrahydromethanopterin <=> 5,10-Methylenetetrahydromethanopterin + Glycine + H2O (R09099, EC 2.1.2.1). Catalysed by glycine hydroxymethyltransferase: CP975_21655, CP975_24490, CP975_25070.
  D-Glycerate <=> 2-Hydroxy-3-oxopropanoate. D-Glycerate + NAD+ <=> 2-Hydroxy-3-oxopropanoate + NADH + H+ (R01745, EC 1.1.1.60). Catalysed by 2-hydroxy-3-oxopropionate reductase: CP975_29035.
  D-Glycerate <=> 2-Hydroxy-3-oxopropanoate. D-Glycerate + NADP+ <=> 2-Hydroxy-3-oxopropanoate + NADPH + H+ (R01747, EC 1.1.1.60). Catalysed by 2-hydroxy-3-oxopropionate reductase: CP975_29035.
  Chitin <=> N-Acetyl-D-glucosamine. Chitin + H2O <=> N-Acetyl-D-glucosamine + Chitin (R01206, EC 3.2.1.14). Catalysed by chitinase: CP975_05265, CP975_05365, CP975_24550.
  Chitosan <=> D-Glucosaminide. Chitosan + H2O <=> D-Glucosaminide + Chitosan (R02833, EC 3.2.1.132). Catalysed by chitosanase: CP975_08795, CP975_29090.
  Chitin <=> Chitobiose. Chitin + H2O <=> Chitobiose + Chitin (R02334, EC 3.2.1.14). Catalysed by chitinase: CP975_05265, CP975_05365, CP975_24550.
  Chitobiose <=> N-Acetyl-D-glucosamine. Chitobiose + H2O <=> 2 N-Acetyl-D-glucosamine (R00022, EC 3.2.1.52). Catalysed by beta-N-acetylhexosaminidase: CP975_12395, CP975_23855, CP975_30675; hexosaminidase: CP975_12515, CP975_13295, CP975_21760.
  Uroporphyrinogen I <=> Coproporphyrinogen I. Uroporphyrinogen I <=> Coproporphyrinogen I + 4 CO2 (R04972, EC 4.1.1.37). Catalysed by uroporphyrinogen decarboxylase: hemE.
  Protoporphyrin <=> Magnesium protoporphyrin. ATP + Protoporphyrin + Magnesium cation + H2O <=> ADP + Orthophosphate + Magnesium protoporphyrin + 2 H+ (R03877, EC 6.6.1.1). Catalysed by magnesium chelatase subunit D: CP975_07815.
  Heme <=> Heme O. Heme + H2O + trans,trans-Farnesyl diphosphate <=> Heme O + Diphosphate (R07411, EC 2.5.1.141). Catalysed by heme o synthase: CP975_08200.
  Heme O <=> Heme A. Heme O + H2O + 2 Acceptor <=> Heme A + 2 Reduced acceptor (R07412, EC 1.17.99.9). Catalysed by heme a synthase: CP975_08185.
  Heme <=> Biliverdin. Heme + 6 Reduced ferredoxin + 3 Oxygen + 6 H+ <=> Biliverdin + Fe2+ + CO + 6 Oxidized ferredoxin + 3 H2O (R11579, EC 1.14.15.20). Catalysed by heme oxygenase (biliverdin-producing, ferredoxin): CP975_10025.
  Hydroxyproline <=> L-1-Pyrroline-3-hydroxy-5-carboxylate. Hydroxyproline + NAD+ <=> L-1-Pyrroline-3-hydroxy-5-carboxylate + NADH + H+ (R03291, EC 1.5.1.2). Catalysed by pyrroline-5-carboxylate reductase: proC.
  Hydroxyproline <=> L-1-Pyrroline-3-hydroxy-5-carboxylate. Hydroxyproline + NADP+ <=> L-1-Pyrroline-3-hydroxy-5-carboxylate + NADPH + H+ (R03293, EC 1.5.1.2). Catalysed by pyrroline-5-carboxylate reductase: proC.
  L-Proline <=> D-Proline (R01255, EC 5.1.1.4). Catalysed by proline racemase: CP975_30635.
  UMP <=> UTP. UTP + H2O <=> UMP + Diphosphate (R00662, EC 3.6.1.-). Catalysed by nucleoside triphosphate pyrophosphatase: CP975_22090.
  UMP <=> Uridine. UMP + H2O <=> Uridine + Orthophosphate (R00963, EC 3.1.3.5). Catalysed by 5'-nucleotidase: CP975_16450; 5'-nucleotidase: CP975_12825.
  UMP <=> Uracil. UMP + Diphosphate <=> Uracil + 5-Phospho-alpha-D-ribose 1-diphosphate (R00966, EC 2.4.2.9). Catalysed by uracil phosphoribosyltransferase: CP975_17005; pyrimidine operon attenuation protein / uracil phosphoribosyltransferase: pyrR (CP975_05530).
  UMP <=> Uridine. UTP + Uridine <=> UDP + UMP (R00967). Catalysed by uridine kinase: CP975_22005.
  UMP <=> Uridine. GTP + Uridine <=> GDP + UMP (R00968, EC 2.7.1.48). Catalysed by uridine kinase: CP975_22005.
  UMP <=> Uridine. ITP + Uridine <=> IDP + UMP (R00970). Catalysed by uridine kinase: CP975_22005.
  UMP <=> Uridine. dGTP + Uridine <=> dGDP + UMP (R01880). Catalysed by uridine kinase: CP975_22005.
  UMP <=> Uridine. dTTP + Uridine <=> dTDP + UMP (R02097). Catalysed by uridine kinase: CP975_22005.
  UMP <=> Uridine. dCTP + Uridine <=> dCDP + UMP (R02327). Catalysed by uridine kinase: CP975_22005.
  UMP <=> Uridine. dUTP + Uridine <=> dUDP + UMP (R02332). Catalysed by uridine kinase: CP975_22005.
  Riboflavin <=> FMN. FMN + H2O <=> Riboflavin + Orthophosphate (R00548, EC 3.1.3.102, 3.1.3.2). Catalysed by tartrate-resistant acid phosphatase type 5: CP975_31685; FMN hydrolase / 5-amino-6-(5-phospho-D-ribitylamino)uracil phosphatase: CP975_04380.
  Thiamin diphosphate <=> Thiamin monophosphate. Thiamin diphosphate + H2O <=> Thiamin monophosphate + Orthophosphate (R00615, EC 3.6.1.-). Catalysed by ribosome biogenesis GTPase / thiamine phosphate phosphatase: rsgA.
  Thiamin diphosphate <=> Thiamin triphosphate. Thiamin diphosphate + ADP <=> Thiamin triphosphate + AMP (R11319, EC 2.7.4.3). Catalysed by adenylate kinase: CP975_21105.
  1-Phosphatidyl-D-myo-inositol <=> Inositol 1-phosphate. 1-Phosphatidyl-D-myo-inositol + H2O <=> Inositol 1-phosphate + 1,2-Diacyl-sn-glycerol (R03332, EC 3.1.4.3). Catalysed by phospholipase C: CP975_25250, CP975_30800.
  Inositol 1-phosphate <=> myo-Inositol. Inositol 1-phosphate + H2O <=> myo-Inositol + Orthophosphate (R01185, EC 3.1.3.25). Catalysed by myo-inositol-1(or 4)-monophosphatase: CP975_03490, CP975_27020.
  myo-Inositol <=> 2,4,6/3,5-Pentahydroxycyclohexanone. myo-Inositol + NAD+ <=> 2,4,6/3,5-Pentahydroxycyclohexanone + NADH + H+ (R01183, EC 1.1.1.18). Catalysed by myo-inositol 2-dehydrogenase / D-chiro-inositol 1-dehydrogenase: CP975_29400.
  2,4,6/3,5-Pentahydroxycyclohexanone <=> 3D-3,5/4-Trihydroxycyclohexane-1,2-dione. 2,4,6/3,5-Pentahydroxycyclohexanone <=> 3D-3,5/4-Trihydroxycyclohexane-1,2-dione + H2O (R02782, EC 4.2.1.44). Catalysed by inosose dehydratase: iolE (CP975_01695), CP975_12320.
  3D-3,5/4-Trihydroxycyclohexane-1,2-dione <=> 5-Deoxy-D-glucuronate. 3D-3,5/4-Trihydroxycyclohexane-1,2-dione + H2O <=> 5-Deoxy-D-glucuronate (R08603, EC 3.7.1.22). Catalysed by 3D-(3,5/4)-trihydroxycyclohexane-1,2-dione acylhydrolase (decyclizing): iolD (CP975_12300).
  5-Deoxy-D-glucuronate <=> 2-Deoxy-5-keto-D-gluconic acid (R08503, EC 5.3.1.30). Catalysed by 5-deoxy-glucuronate isomerase: iolB (CP975_12305).
  1-Phosphatidyl-D-myo-inositol <=> Phosphatidyl-myo-inositol monomannoside. GDP-D-mannose + 1-Phosphatidyl-D-myo-inositol <=> GDP + Phosphatidyl-myo-inositol monomannoside (R12038, EC 2.4.1.345). Catalysed by phosphatidyl-myo-inositol alpha-mannosyltransferase: CP975_05725.
  Triacylated phosphatidyl-myo-inositol monomannoside <=> Triacylated phosphatidyl-myo-inositol dimannoside. GDP-D-mannose + Triacylated phosphatidyl-myo-inositol monomannoside <=> GDP + Triacylated phosphatidyl-myo-inositol dimannoside (R12041, EC 2.4.1.346). Catalysed by phosphatidyl-myo-inositol dimannoside synthase: CP975_09380, CP975_25975.
  Phosphatidyl-myo-inositol monomannoside <=> Phosphatidyl-myo-inositol dimannoside. GDP-D-mannose + Phosphatidyl-myo-inositol monomannoside <=> GDP + Phosphatidyl-myo-inositol dimannoside (R12040, EC 2.4.1.346). Catalysed by phosphatidyl-myo-inositol dimannoside synthase: CP975_09380, CP975_25975.
  Menaquinone <=> Menaquinol. Menaquinone + H+ + NADH <=> Menaquinol + NAD+ (R02964, EC 1.6.5.2). Catalysed by NAD(P)H dehydrogenase (quinone): CP975_30135; NAD(P)H dehydrogenase (quinone): CP975_01460, CP975_20660.
  4-Hydroxybenzoate <=> 3,4-Dihydroxybenzoate. 4-Hydroxybenzoate + Oxygen + NADPH + H+ <=> 3,4-Dihydroxybenzoate + NADP+ + H2O (R01298, EC 1.14.13.2). Catalysed by p-hydroxybenzoate 3-monooxygenase: CP975_14185.
  2-Polyprenyl-6-methoxy-1,4-benzoquinone <=> 2-Polyprenyl-3-methyl-6-methoxy-1,4-benzoquinone. 2-Polyprenyl-6-methoxy-1,4-benzoquinone + S-Adenosyl-L-methionine <=> 2-Polyprenyl-3-methyl-6-methoxy-1,4-benzoquinone + S-Adenosyl-L-homocysteine (R08774). Catalysed by demethylmenaquinone methyltransferase / 2-methoxy-6-polyprenyl-1,4-benzoquinol methylase: CP975_20480.
  Links Ubiquinol and Ubiquinone. 2 Ubiquinol + Oxygen + 4 H+ <=> 2 Ubiquinone + 2 H2O + 4 H+ (R11325, EC 7.1.1.7). Catalysed by cytochrome bd ubiquinol oxidase subunit I: CP975_03430, CP975_17405; cytochrome bd ubiquinol oxidase subunit II: cydB (CP975_03435), cydB (CP975_17400).
  Carboxynorspermidine <=> Norspermidine. Carboxynorspermidine <=> Norspermidine + CO2 (R09082, EC 4.1.1.96). Catalysed by carboxynorspermidine decarboxylase: CP975_34015.
  L-Homocysteine <=> L-Methionine. S-Methyl-L-methionine + L-Homocysteine <=> 2 L-Methionine (R11063, EC 2.1.1.10). Catalysed by homocysteine S-methyltransferase: CP975_04460.
